One subsystem of Path2Models BMID000000142807, a genome-scale metabolic model of Lactobacillus brevis KB290: 4 reactions and 2 genes.
The model assigns no subsystems; reactions are grouped by the KEGG pathway of their KEGG reaction, so a group may be only a fragment of its pathway. Arrows are two-way because the pipeline did not curate directions.

1. D-glyceraldehyde-3-phosphate aldose-ketose-isomerase, EC 5.3.1.1
   glycerone phosphate <-> D-glyceraldehyde 3-phosphate  (intracellular)
   Genes: LVISKB_0673

2. 1D-myo-Inositol 3-phosphate phosphohydrolase, EC 3.1.3.25
   H2O + 1D-myo-inositol 3-phosphate(2-) <-> myo-inositol + phosphate  (intracellular)
   Genes: LVISKB_1349

3. 1D-myo-Inositol 4-phosphate phosphohydrolase, EC 3.1.3.25
   H2O + 1D-myo-inositol 4-phosphate(2-) <-> myo-inositol + phosphate  (intracellular)
   Genes: LVISKB_1349

4. 1D-myo-Inositol 1-phosphate phosphohydrolase, EC 3.1.3.25
   H2O + 1D-myo-inositol 1-phosphate(2-) <-> myo-inositol + phosphate  (intracellular)
   Genes: LVISKB_1349

Genes: LVISKB_0673, LVISKB_1349

Subsystem: Inositol phosphate metabolism